# Sulfur cycle - Enterobacter sp. LU1
KEGG pathway entl01320
Organism: Enterobacter sp. LU1 (Prokaryotes > Bacteria > Enterobacteria > Enterobacter)
The steps and any description are KEGG's general ones. This genome's genes are matched to them by orthology.
Only part of this genome's gene assignments is listed here.
Class: Pathway map

Sulfur is one of the six most common chemical elements CHNOPS that constitute living organisms. This map shows a biogeochemical cycle of sulfur compounds and how different microorganisms are responsible for chemical transformations under different environments including atmospheric, hydrospheric and lithospheric environments. Details of chemical reactions and responsible enzymes are shown in map00920 for Sulfur metabolism. Here chemical transformations are represented by KEGG modules, including sulfur reduction from elemental sulfur to hydrogen sulfide by sulfur-reducing bacteria and archaea, sulfide oxidation from hydrogen sulfide to elemental sulfur by sulfur-oxidizing phototrophs, sulfur oxidataion from thiosulfate to sulfate by sulfur-oxidizing chemotrophs, dissimilatory sulfate reduction by sulfate-reducing bacteria and archaea, and assimilatory sulfate reduction by both prokaryotes and eukaryotes excluding animals.

## Assimilatory sulfate reduction, sulfate => H2S (module M00176, complete in this genome)
(1) Sulfate => Adenylyl sulfate. ATP + Sulfate <=> Diphosphate + Adenylyl sulfate (R00529, EC 2.7.7.4). Catalysed by sulfate adenylyltransferase subunit 1: cysN (FZF21_14960); sulfate adenylyltransferase subunit 2: cysD (FZF21_14955).
(2) Adenylyl sulfate => 3'-Phosphoadenylyl sulfate. ATP + Adenylyl sulfate <=> ADP + 3'-Phosphoadenylyl sulfate (R00509, EC 2.7.1.25). Catalysed by adenylylsulfate kinase: cysC (FZF21_14965).
(3) 3'-Phosphoadenylyl sulfate => Sulfite. Thioredoxin + 3'-Phosphoadenylyl sulfate <=> Thioredoxin disulfide + Sulfite + Adenosine 3',5'-bisphosphate (R02021, EC 1.8.4.8). Catalysed by phosphoadenosine phosphosulfate reductase: cysH (FZF21_14940).
(4) Sulfite => Hydrogen sulfide. Hydrogen sulfide + 3 NADP+ + 3 H2O <=> Sulfite + 3 NADPH + 3 H+ (R00858, EC 1.8.1.2). Catalysed by sulfite reductase (NADPH) flavoprotein alpha-component: cysJ (FZF21_14930); sulfite reductase (NADPH) hemoprotein beta-component: cysI (FZF21_14935).

## Modules complete in this genome
Cysteine biosynthesis, serine => cysteine (M00021)
Assimilatory sulfate reduction, sulfate => H2S (M00176)
